Cardiolipin Biosynthesis CL(14:0/15:0/15:0/22:1(11Z)) (PW008683)

Organism: Saccharomyces cerevisiae S288C
Source: YMDB

Proteins:
Probable 1-acyl-sn-glycerol-3-phosphate acyltransferase (SLC1, YDL052C, P33333); Glycerol-3-phosphate O-acyltransferase 1 (GPT1, YBL011W, P32784); Glycerol-3-phosphate O-acyltransferase 2 (GPT2, YKR067W, P36148); Lysophospholipid acyltransferase (ALE1, YOR175C, Q08548); CDP-diacylglycerol--glycerol-3-phosphate 3-phosphatidyltransferase (PGS1, YCL004W, P25578); Phosphatidate cytidylyltransferase (CDS1, YBR029C, P38221); Cardiolipin synthase (CRD1, YDL142C, Q07560); Lipase 5 (TGL5, YOR081C, Q12043); Lipase 4 (TGL4, YKR089C, P36165); Phosphatidylglycerophosphatase GEP4, mitochondrial (GEP4, YHR100C, P38812); Taz1p (N1NWI7); Cld1p (N1P9W4); Mitochondrial distribution and morphology protein 35 (MDM35, YKL053C-A, O60200); Mitochondrial distribution and morphology protein 10 (MDM10, YAL010C, P18409); Maintenance of mitochondrial morphology protein 1 (MMM1, YLL006W, P41800); Mitochondrial distribution and morphology protein 34 (MDM34, YGL219C, P53083); Phosphatidate cytidylyltransferase, mitochondrial (TAM41, YGR046W, P53230); Protein UPS1, mitochondrial (UPS1, YLR193C, Q05776); Lysophosphatidic acid:oleoyl-CoA acyltransferase 1 (LOA1, YPR139C, Q06508); Mitochondrial distribution and morphology protein 12 (MDM12, YOL009C, Q92328)

Metabolites:
Coenzyme A; Glycerol 3-phosphate; Pyrophosphate; LPA(16:0/0:0); Cytidine triphosphate; Palmityl-CoA; Dihydroxyacetone phosphate; Cytidine monophosphate; NADPH; NADP; hexadec-2-enoyl-CoA; palmitoyl-CoA; hydron; water; phosphate; PA(16:0/16:1(9Z)); CL(14:0/15:0/15:0/22:1(11Z)); 1-MLCL(0:0/14:0/15:0/15:0); 2-MLCL(14:0/15:0/15:0/0:0); CDP-DG(14:0/15:0); CDP-DG(16:0/16:0); PA(14:0/15:0); PGP(14:0/15:0); PG(14:0/15:0); Glycerone phosphate

Reactions of these enzymes among the pathway's metabolites:
1. PA(14:0/15:0) + Hydrogen Ion + Cytidine triphosphate => Pyrophosphate + CDP-DG(14:0/15:0); enzyme: Phosphatidate cytidylyltransferase (CDS1), Phosphatidate cytidylyltransferase, mitochondrial (TAM41)
2. CDP-DG(14:0/15:0) + Glycerol 3-phosphate => PGP(14:0/15:0) + Hydrogen Ion + Cytidine monophosphate; enzyme: CDP-diacylglycerol--glycerol-3-phosphate 3-phosphatidyltransferase (PGS1)
3. PGP(14:0/15:0) + Water => Phosphate + PG(14:0/15:0); enzyme: Phosphatidylglycerophosphatase GEP4, mitochondrial (GEP4)
4. PG(14:0/15:0) + CDP-DG(16:0/16:0) => Cytidine monophosphate + Hydrogen Ion + CL(14:0/15:0/15:0/22:1(11Z)); enzyme: Cardiolipin synthase (CRD1)
5. CL(14:0/15:0/15:0/22:1(11Z)) => 1-MLCL(0:0/14:0/15:0/15:0); enzyme: Cld1p (N1P9W4)
6. 2-MLCL(14:0/15:0/15:0/0:0) => CL(14:0/15:0/15:0/22:1(11Z)); enzyme: Taz1p (N1NWI7)